Metabolic pathways - Strongylocentrotus purpuratus (purple sea urchin) (part 1 of 12)
KEGG pathway spu01100
Organism: Strongylocentrotus purpuratus (purple sea urchin) (Eukaryotes > Animals > other Deuterostomes > Echinoderms)
Projected from a reference pathway through KEGG orthologs, so not all of it need apply to this organism.
Class: Pathway map

Fatty acid biosynthesis, elongation (module M00083, complete in this genome)
Step 1: Acetyl-[acyl-carrier protein] + Malonyl-[acyl-carrier protein] <=> Acetoacetyl-[acp]. Acetyl-[acyl-carrier protein] + Malonyl-[acyl-carrier protein] <=> Acetoacetyl-[acp] + CO2 + Acyl-carrier protein (R04355, EC 2.3.1.179, 2.3.1.85). Catalysed by fatty acid synthase, animal type: fasn (105440011); 3-oxoacyl-[acyl-carrier-protein] synthase II: 577252, 591083.
Step 2: Acetoacetyl-[acp] <=> (3R)-3-Hydroxybutanoyl-[acyl-carrier protein]. (3R)-3-Hydroxybutanoyl-[acyl-carrier protein] + NADP+ <=> Acetoacetyl-[acp] + NADPH + H+ (R04533, EC 2.3.1.85). Catalysed by fatty acid synthase, animal type: fasn.
Step 3: (3R)-3-Hydroxybutanoyl-[acyl-carrier protein] <=> But-2-enoyl-[acyl-carrier protein]. (3R)-3-Hydroxybutanoyl-[acyl-carrier protein] <=> But-2-enoyl-[acyl-carrier protein] + H2O (R04428, EC 2.3.1.85, 4.2.1.-). Catalysed by fatty acid synthase, animal type: fasn; 3-hydroxyacyl-thioester dehydratase, animal type: htd2 (754233).
Step 4: But-2-enoyl-[acyl-carrier protein] <=> Butyryl-[acp]. Butyryl-[acp] + NADP+ <=> But-2-enoyl-[acyl-carrier protein] + NADPH + H+ (R04430, EC 2.3.1.85, 1.3.1.-). Catalysed by fatty acid synthase, animal type: fasn; mitochondrial enoyl-[acyl-carrier protein] reductase / trans-2-enoyl-CoA reductase: 105440644, 574708.
Step 5: Butyryl-[acp] + Malonyl-[acyl-carrier protein] <=> 3-Oxohexanoyl-[acp]. Butyryl-[acp] + Malonyl-[acyl-carrier protein] <=> 3-Oxohexanoyl-[acp] + CO2 + Acyl-carrier protein (R04952, EC 2.3.1.179, 2.3.1.85). Catalysed by fatty acid synthase, animal type: fasn; 3-oxoacyl-[acyl-carrier-protein] synthase II: 577252, 591083.
Step 6: 3-Oxohexanoyl-[acp] <=> (3R)-3-Hydroxyhexanoyl-[acyl-carrier protein]. (3R)-3-Hydroxyhexanoyl-[acyl-carrier protein] + NADP+ <=> 3-Oxohexanoyl-[acp] + NADPH + H+ (R04953, EC 2.3.1.85). Catalysed by fatty acid synthase, animal type: fasn.
Step 7: (3R)-3-Hydroxyhexanoyl-[acyl-carrier protein] <=> trans-Hex-2-enoyl-[acp]. (3R)-3-Hydroxyhexanoyl-[acyl-carrier protein] <=> trans-Hex-2-enoyl-[acp] + H2O (R04954, EC 2.3.1.85, 4.2.1.-). Catalysed by fatty acid synthase, animal type: fasn; 3-hydroxyacyl-thioester dehydratase, animal type: htd2.
Step 8: trans-Hex-2-enoyl-[acp] <=> Hexanoyl-[acp]. Hexanoyl-[acp] + NADP+ <=> trans-Hex-2-enoyl-[acp] + NADPH + H+ (R04956, EC 2.3.1.85, 1.3.1.-). Catalysed by fatty acid synthase, animal type: fasn; mitochondrial enoyl-[acyl-carrier protein] reductase / trans-2-enoyl-CoA reductase: 105440644, 574708.
Step 9: Hexanoyl-[acp] + Malonyl-[acyl-carrier protein] <=> 3-Oxooctanoyl-[acp]. Hexanoyl-[acp] + Malonyl-[acyl-carrier protein] <=> 3-Oxooctanoyl-[acp] + CO2 + Acyl-carrier protein (R04957, EC 2.3.1.179, 2.3.1.85). Catalysed by fatty acid synthase, animal type: fasn; 3-oxoacyl-[acyl-carrier-protein] synthase II: 577252, 591083.
Step 10: 3-Oxooctanoyl-[acp] <=> (3R)-3-Hydroxyoctanoyl-[acyl-carrier protein]. (3R)-3-Hydroxyoctanoyl-[acyl-carrier protein] + NADP+ <=> 3-Oxooctanoyl-[acp] + NADPH + H+ (R04536, EC 2.3.1.85). Catalysed by fatty acid synthase, animal type: fasn.
Step 11: (3R)-3-Hydroxyoctanoyl-[acyl-carrier protein] <=> trans-Oct-2-enoyl-[acp]. (3R)-3-Hydroxyoctanoyl-[acyl-carrier protein] <=> trans-Oct-2-enoyl-[acp] + H2O (R04537, EC 2.3.1.85, 4.2.1.-). Catalysed by fatty acid synthase, animal type: fasn; 3-hydroxyacyl-thioester dehydratase, animal type: htd2.
Step 12: trans-Oct-2-enoyl-[acp] <=> Octanoyl-[acp]. Octanoyl-[acp] + NADP+ <=> trans-Oct-2-enoyl-[acp] + NADPH + H+ (R04959, EC 2.3.1.85, 1.3.1.-). Catalysed by fatty acid synthase, animal type: fasn; mitochondrial enoyl-[acyl-carrier protein] reductase / trans-2-enoyl-CoA reductase: 105440644, 574708.
Step 13: Octanoyl-[acp] + Malonyl-[acyl-carrier protein] <=> 3-Oxodecanoyl-[acp]. Octanoyl-[acp] + Malonyl-[acyl-carrier protein] <=> 3-Oxodecanoyl-[acp] + CO2 + Acyl-carrier protein (R04960, EC 2.3.1.179, 2.3.1.85). Catalysed by fatty acid synthase, animal type: fasn; 3-oxoacyl-[acyl-carrier-protein] synthase II: 577252, 591083.
Step 14: 3-Oxodecanoyl-[acp] <=> (3R)-3-Hydroxydecanoyl-[acyl-carrier protein]. (3R)-3-Hydroxydecanoyl-[acyl-carrier protein] + NADP+ <=> 3-Oxodecanoyl-[acp] + NADPH (R04534, EC 2.3.1.85). Catalysed by fatty acid synthase, animal type: fasn.
Step 15: (3R)-3-Hydroxydecanoyl-[acyl-carrier protein] <=> trans-Dec-2-enoyl-[acp]. (3R)-3-Hydroxydecanoyl-[acyl-carrier protein] <=> trans-Dec-2-enoyl-[acp] + H2O (R04535, EC 2.3.1.85, 4.2.1.-). Catalysed by fatty acid synthase, animal type: fasn; 3-hydroxyacyl-thioester dehydratase, animal type: htd2.
Step 16: trans-Dec-2-enoyl-[acp] <=> Decanoyl-[acp]. Decanoyl-[acp] + NADP+ <=> trans-Dec-2-enoyl-[acp] + NADPH + H+ (R04962, EC 2.3.1.85, 1.3.1.-). Catalysed by fatty acid synthase, animal type: fasn; mitochondrial enoyl-[acyl-carrier protein] reductase / trans-2-enoyl-CoA reductase: 105440644, 574708.
Step 17: Decanoyl-[acp] + Malonyl-[acyl-carrier protein] <=> 3-Oxododecanoyl-[acp]. Decanoyl-[acp] + Malonyl-[acyl-carrier protein] <=> 3-Oxododecanoyl-[acp] + CO2 + Acyl-carrier protein (R04963, EC 2.3.1.179, 2.3.1.85). Catalysed by fatty acid synthase, animal type: fasn; 3-oxoacyl-[acyl-carrier-protein] synthase II: 577252, 591083.
Step 18: 3-Oxododecanoyl-[acp] <=> (3R)-3-Hydroxydodecanoyl-[acyl-carrier protein]. (3R)-3-Hydroxydodecanoyl-[acyl-carrier protein] + NADP+ <=> 3-Oxododecanoyl-[acp] + NADPH + H+ (R04964, EC 2.3.1.85). Catalysed by fatty acid synthase, animal type: fasn.
Step 19: (3R)-3-Hydroxydodecanoyl-[acyl-carrier protein] <=> trans-Dodec-2-enoyl-[acp]. (3R)-3-Hydroxydodecanoyl-[acyl-carrier protein] <=> trans-Dodec-2-enoyl-[acp] + H2O (R04965, EC 2.3.1.85, 4.2.1.-). Catalysed by fatty acid synthase, animal type: fasn; 3-hydroxyacyl-thioester dehydratase, animal type: htd2.
Step 20: trans-Dodec-2-enoyl-[acp] <=> Dodecanoyl-[acyl-carrier protein]. Dodecanoyl-[acyl-carrier protein] + NADP+ <=> trans-Dodec-2-enoyl-[acp] + NADPH + H+ (R04725, EC 2.3.1.85, 1.3.1.-). Catalysed by fatty acid synthase, animal type: fasn; mitochondrial enoyl-[acyl-carrier protein] reductase / trans-2-enoyl-CoA reductase: 105440644, 574708.
Step 21: Dodecanoyl-[acyl-carrier protein] + Malonyl-[acyl-carrier protein] <=> 3-Oxotetradecanoyl-[acp]. Dodecanoyl-[acyl-carrier protein] + Malonyl-[acyl-carrier protein] <=> 3-Oxotetradecanoyl-[acp] + CO2 + Acyl-carrier protein (R04726, EC 2.3.1.179, 2.3.1.85). Catalysed by fatty acid synthase, animal type: fasn; 3-oxoacyl-[acyl-carrier-protein] synthase II: 577252, 591083.
Step 22: 3-Oxotetradecanoyl-[acp] <=> (3R)-3-Hydroxytetradecanoyl-[acyl-carrier protein]. (3R)-3-Hydroxytetradecanoyl-[acyl-carrier protein] + NADP+ <=> 3-Oxotetradecanoyl-[acp] + NADPH + H+ (R04566, EC 2.3.1.85). Catalysed by fatty acid synthase, animal type: fasn.
Step 23: (3R)-3-Hydroxytetradecanoyl-[acyl-carrier protein] <=> trans-Tetradec-2-enoyl-[acp]. (3R)-3-Hydroxytetradecanoyl-[acyl-carrier protein] <=> trans-Tetradec-2-enoyl-[acp] + H2O (R04568, EC 2.3.1.85, 4.2.1.-). Catalysed by fatty acid synthase, animal type: fasn; 3-hydroxyacyl-thioester dehydratase, animal type: htd2.
Step 24: trans-Tetradec-2-enoyl-[acp] <=> Tetradecanoyl-[acp]. Tetradecanoyl-[acp] + NADP+ <=> trans-Tetradec-2-enoyl-[acp] + NADPH + H+ (R04967, EC 2.3.1.85, 1.3.1.-). Catalysed by fatty acid synthase, animal type: fasn; mitochondrial enoyl-[acyl-carrier protein] reductase / trans-2-enoyl-CoA reductase: 105440644, 574708.
Step 25: Tetradecanoyl-[acp] + Malonyl-[acyl-carrier protein] <=> 3-Oxohexadecanoyl-[acp]. Tetradecanoyl-[acp] + Malonyl-[acyl-carrier protein] <=> 3-Oxohexadecanoyl-[acp] + CO2 + Acyl-carrier protein (R04968, EC 2.3.1.179, 2.3.1.85). Catalysed by fatty acid synthase, animal type: fasn; 3-oxoacyl-[acyl-carrier-protein] synthase II: 577252, 591083.
Step 26: 3-Oxohexadecanoyl-[acp] <=> (3R)-3-Hydroxypalmitoyl-[acyl-carrier protein]. (3R)-3-Hydroxypalmitoyl-[acyl-carrier protein] + NADP+ <=> 3-Oxohexadecanoyl-[acp] + NADPH + H+ (R04543, EC 2.3.1.85). Catalysed by fatty acid synthase, animal type: fasn.
Step 27: (3R)-3-Hydroxypalmitoyl-[acyl-carrier protein] <=> trans-Hexadec-2-enoyl-[acp]. (3R)-3-Hydroxypalmitoyl-[acyl-carrier protein] <=> trans-Hexadec-2-enoyl-[acp] + H2O (R04544, EC 2.3.1.85, 4.2.1.-). Catalysed by fatty acid synthase, animal type: fasn; 3-hydroxyacyl-thioester dehydratase, animal type: htd2.
Step 28: trans-Hexadec-2-enoyl-[acp] <=> Hexadecanoyl-[acp]. Hexadecanoyl-[acp] + NADP+ <=> trans-Hexadec-2-enoyl-[acp] + NADPH + H+ (R04970, EC 2.3.1.85, 1.3.1.-). Catalysed by fatty acid synthase, animal type: fasn; mitochondrial enoyl-[acyl-carrier protein] reductase / trans-2-enoyl-CoA reductase: 105440644, 574708.

beta-Oxidation (module M00087, complete in this genome)
Step 1: Palmitoyl-CoA <=> trans-Hexadec-2-enoyl-CoA. Palmitoyl-CoA + FAD <=> trans-Hexadec-2-enoyl-CoA + FADH2 (R01279, EC 1.3.3.6, 1.3.8.7, 1.3.8.8, 1.3.8.9). Catalysed by acyl-CoA oxidase: acox1 (578168), 580036, 580903, 580963; acyl-CoA dehydrogenase: 105444714, 591118; long-chain-acyl-CoA dehydrogenase: 115930018, 577166; very long chain acyl-CoA dehydrogenase: acadvl (584710).
Step 2: trans-Hexadec-2-enoyl-CoA <=> (S)-3-Hydroxyhexadecanoyl-CoA. (S)-3-Hydroxyhexadecanoyl-CoA <=> trans-Hexadec-2-enoyl-CoA + H2O (R04738, EC 4.2.1.17). Catalysed by enoyl-CoA hydratase: echs1 (575690); enoyl-CoA hydratase / 3-hydroxyacyl-CoA dehydrogenase / 3,2-trans-enoyl-CoA isomerase: 588204, 753669; enoyl-CoA hydratase / long-chain 3-hydroxyacyl-CoA dehydrogenase: hadha (585357).
Step 3: (S)-3-Hydroxyhexadecanoyl-CoA <=> 3-Oxopalmitoyl-CoA. (S)-3-Hydroxyhexadecanoyl-CoA + NAD+ <=> 3-Oxopalmitoyl-CoA + NADH + H+ (R04737, EC 1.1.1.211, 1.1.1.35). Catalysed by 3-hydroxyacyl-CoA dehydrogenase: hadh (582126); enoyl-CoA hydratase / 3-hydroxyacyl-CoA dehydrogenase / 3,2-trans-enoyl-CoA isomerase: 588204, 753669; enoyl-CoA hydratase / long-chain 3-hydroxyacyl-CoA dehydrogenase: hadha.
Step 4: 3-Oxopalmitoyl-CoA <=> Tetradecanoyl-CoA + Acetyl-CoA. Tetradecanoyl-CoA + Acetyl-CoA <=> CoA + 3-Oxopalmitoyl-CoA (R03991, EC 2.3.1.16). Catalysed by acetyl-CoA acyltransferase 2: 115927202, 588288; acetyl-CoA acyltransferase: hadhb (585332); acetyl-CoA acyltransferase 1: 115918115, 587557.
Step 5: Tetradecanoyl-CoA <=> trans-Tetradec-2-enoyl-CoA. Tetradecanoyl-CoA + FAD <=> trans-Tetradec-2-enoyl-CoA + FADH2 (R03990, EC 1.3.3.6, 1.3.8.7, 1.3.8.8, 1.3.8.9). Catalysed by acyl-CoA oxidase: acox1, 580036, 580903, 580963; acyl-CoA dehydrogenase: 105444714, 591118; long-chain-acyl-CoA dehydrogenase: 115930018, 577166; very long chain acyl-CoA dehydrogenase: acadvl.
Step 6: trans-Tetradec-2-enoyl-CoA <=> (S)-3-Hydroxytetradecanoyl-CoA. (S)-3-Hydroxytetradecanoyl-CoA <=> trans-Tetradec-2-enoyl-CoA + H2O (R04740, EC 4.2.1.17). Catalysed by enoyl-CoA hydratase: echs1; enoyl-CoA hydratase / 3-hydroxyacyl-CoA dehydrogenase / 3,2-trans-enoyl-CoA isomerase: 588204, 753669; enoyl-CoA hydratase / long-chain 3-hydroxyacyl-CoA dehydrogenase: hadha.
Step 7: (S)-3-Hydroxytetradecanoyl-CoA <=> 3-Oxotetradecanoyl-CoA. (S)-3-Hydroxytetradecanoyl-CoA + NAD+ <=> 3-Oxotetradecanoyl-CoA + NADH (R04739, EC 1.1.1.211, 1.1.1.35). Catalysed by 3-hydroxyacyl-CoA dehydrogenase: hadh; enoyl-CoA hydratase / 3-hydroxyacyl-CoA dehydrogenase / 3,2-trans-enoyl-CoA isomerase: 588204, 753669; enoyl-CoA hydratase / long-chain 3-hydroxyacyl-CoA dehydrogenase: hadha.
Step 8: 3-Oxotetradecanoyl-CoA <=> Lauroyl-CoA + Acetyl-CoA. Lauroyl-CoA + Acetyl-CoA <=> CoA + 3-Oxotetradecanoyl-CoA (R03858, EC 2.3.1.16). Catalysed by acetyl-CoA acyltransferase 2: 115927202, 588288; acetyl-CoA acyltransferase: hadhb; acetyl-CoA acyltransferase 1: 115918115, 587557.
Step 9: Lauroyl-CoA <=> 2-trans-Dodecenoyl-CoA. Lauroyl-CoA + FAD <=> 2-trans-Dodecenoyl-CoA + FADH2 (R03857, EC 1.3.3.6, 1.3.8.7, 1.3.8.8). Catalysed by acyl-CoA oxidase: acox1, 580036, 580903, 580963; acyl-CoA dehydrogenase: 105444714, 591118; long-chain-acyl-CoA dehydrogenase: 115930018, 577166.
Step 10: 2-trans-Dodecenoyl-CoA <=> (S)-3-Hydroxydodecanoyl-CoA. (S)-3-Hydroxydodecanoyl-CoA <=> 2-trans-Dodecenoyl-CoA + H2O (R04170, EC 4.2.1.17). Catalysed by enoyl-CoA hydratase: echs1; enoyl-CoA hydratase / 3-hydroxyacyl-CoA dehydrogenase / 3,2-trans-enoyl-CoA isomerase: 588204, 753669; enoyl-CoA hydratase / long-chain 3-hydroxyacyl-CoA dehydrogenase: hadha.
Step 11: (S)-3-Hydroxydodecanoyl-CoA <=> 3-Oxododecanoyl-CoA. (S)-3-Hydroxydodecanoyl-CoA + NAD+ <=> 3-Oxododecanoyl-CoA + NADH + H+ (R04741, EC 1.1.1.211, 1.1.1.35). Catalysed by 3-hydroxyacyl-CoA dehydrogenase: hadh; enoyl-CoA hydratase / 3-hydroxyacyl-CoA dehydrogenase / 3,2-trans-enoyl-CoA isomerase: 588204, 753669; enoyl-CoA hydratase / long-chain 3-hydroxyacyl-CoA dehydrogenase: hadha.
Step 12: 3-Oxododecanoyl-CoA <=> Decanoyl-CoA + Acetyl-CoA. Decanoyl-CoA + Acetyl-CoA <=> CoA + 3-Oxododecanoyl-CoA (R04742, EC 2.3.1.16). Catalysed by acetyl-CoA acyltransferase 2: 115927202, 588288; acetyl-CoA acyltransferase: hadhb; acetyl-CoA acyltransferase 1: 115918115, 587557.
Step 13: Decanoyl-CoA <=> trans-Dec-2-enoyl-CoA. Decanoyl-CoA + FAD <=> trans-Dec-2-enoyl-CoA + FADH2 (R04754, EC 1.3.3.6, 1.3.8.7, 1.3.8.8). Catalysed by acyl-CoA oxidase: acox1, 580036, 580903, 580963; acyl-CoA dehydrogenase: 105444714, 591118; long-chain-acyl-CoA dehydrogenase: 115930018, 577166.
Step 14: trans-Dec-2-enoyl-CoA <=> (S)-Hydroxydecanoyl-CoA. (S)-Hydroxydecanoyl-CoA <=> trans-Dec-2-enoyl-CoA + H2O (R04744, EC 4.2.1.17). Catalysed by enoyl-CoA hydratase: echs1; enoyl-CoA hydratase / 3-hydroxyacyl-CoA dehydrogenase / 3,2-trans-enoyl-CoA isomerase: 588204, 753669; enoyl-CoA hydratase / long-chain 3-hydroxyacyl-CoA dehydrogenase: hadha.
Step 15: (S)-Hydroxydecanoyl-CoA <=> 3-Oxodecanoyl-CoA. (S)-Hydroxydecanoyl-CoA + NAD+ <=> 3-Oxodecanoyl-CoA + NADH + H+ (R04743, EC 1.1.1.211, 1.1.1.35). Catalysed by 3-hydroxyacyl-CoA dehydrogenase: hadh; enoyl-CoA hydratase / 3-hydroxyacyl-CoA dehydrogenase / 3,2-trans-enoyl-CoA isomerase: 588204, 753669; enoyl-CoA hydratase / long-chain 3-hydroxyacyl-CoA dehydrogenase: hadha.
Step 16: 3-Oxodecanoyl-CoA <=> Octanoyl-CoA + Acetyl-CoA. Octanoyl-CoA + Acetyl-CoA <=> CoA + 3-Oxodecanoyl-CoA (R03778, EC 2.3.1.16). Catalysed by acetyl-CoA acyltransferase 2: 115927202, 588288; acetyl-CoA acyltransferase: hadhb; acetyl-CoA acyltransferase 1: 115918115, 587557.
Step 17: Octanoyl-CoA <=> trans-Oct-2-enoyl-CoA. Octanoyl-CoA + FAD <=> trans-Oct-2-enoyl-CoA + FADH2 (R03777, EC 1.3.3.6, 1.3.8.7, 1.3.8.8). Catalysed by acyl-CoA oxidase: acox1, 580036, 580903, 580963; acyl-CoA dehydrogenase: 105444714, 591118; long-chain-acyl-CoA dehydrogenase: 115930018, 577166.
Step 18: trans-Oct-2-enoyl-CoA <=> (S)-3-Hydroxyoctanoyl-CoA. (S)-3-Hydroxyoctanoyl-CoA <=> trans-Oct-2-enoyl-CoA + H2O (R04746, EC 4.2.1.17). Catalysed by enoyl-CoA hydratase: echs1; enoyl-CoA hydratase / 3-hydroxyacyl-CoA dehydrogenase / 3,2-trans-enoyl-CoA isomerase: 588204, 753669; enoyl-CoA hydratase / long-chain 3-hydroxyacyl-CoA dehydrogenase: hadha.
Step 19: (S)-3-Hydroxyoctanoyl-CoA <=> 3-Oxooctanoyl-CoA. (S)-3-Hydroxyoctanoyl-CoA + NAD+ <=> 3-Oxooctanoyl-CoA + NADH + H+ (R04745, EC 1.1.1.211, 1.1.1.35). Catalysed by 3-hydroxyacyl-CoA dehydrogenase: hadh; enoyl-CoA hydratase / 3-hydroxyacyl-CoA dehydrogenase / 3,2-trans-enoyl-CoA isomerase: 588204, 753669; enoyl-CoA hydratase / long-chain 3-hydroxyacyl-CoA dehydrogenase: hadha.
Step 20: 3-Oxooctanoyl-CoA <=> Hexanoyl-CoA + Acetyl-CoA. Hexanoyl-CoA + Acetyl-CoA <=> CoA + 3-Oxooctanoyl-CoA (R04747, EC 2.3.1.16). Catalysed by acetyl-CoA acyltransferase 2: 115927202, 588288; acetyl-CoA acyltransferase: hadhb; acetyl-CoA acyltransferase 1: 115918115, 587557.
Step 21: Hexanoyl-CoA <=> trans-Hex-2-enoyl-CoA. Hexanoyl-CoA + FAD <=> trans-Hex-2-enoyl-CoA + FADH2 (R04751, EC 1.3.3.6, 1.3.8.1, 1.3.8.5, 1.3.8.7, 1.3.8.8). Catalysed by acyl-CoA oxidase: acox1, 580036, 580903, 580963; butyryl-CoA dehydrogenase: acads (579817); acyl-CoA dehydrogenase: 105444714, 591118; long-chain-acyl-CoA dehydrogenase: 115930018, 577166; short-chain 2-methylacyl-CoA dehydrogenase: acadsb (593139).
Step 22: trans-Hex-2-enoyl-CoA <=> (S)-Hydroxyhexanoyl-CoA. (S)-Hydroxyhexanoyl-CoA <=> trans-Hex-2-enoyl-CoA + H2O (R04749, EC 4.2.1.17). Catalysed by enoyl-CoA hydratase: echs1; enoyl-CoA hydratase / 3-hydroxyacyl-CoA dehydrogenase / 3,2-trans-enoyl-CoA isomerase: 588204, 753669; enoyl-CoA hydratase / long-chain 3-hydroxyacyl-CoA dehydrogenase: hadha.
Step 23: (S)-Hydroxyhexanoyl-CoA <=> 3-Oxohexanoyl-CoA. (S)-Hydroxyhexanoyl-CoA + NAD+ <=> 3-Oxohexanoyl-CoA + NADH + H+ (R04748, EC 1.1.1.211, 1.1.1.35). Catalysed by 3-hydroxyacyl-CoA dehydrogenase: hadh; enoyl-CoA hydratase / 3-hydroxyacyl-CoA dehydrogenase / 3,2-trans-enoyl-CoA isomerase: 588204, 753669; enoyl-CoA hydratase / long-chain 3-hydroxyacyl-CoA dehydrogenase: hadha.
Step 24: 3-Oxohexanoyl-CoA <=> Butanoyl-CoA + Acetyl-CoA. Acetyl-CoA + Butanoyl-CoA <=> CoA + 3-Oxohexanoyl-CoA (R01177, EC 2.3.1.16, 2.3.1.9). Catalysed by acetyl-CoA C-acetyltransferase: 115927929, 115928354, 579089, acat1 (584928), 763037; acetyl-CoA acyltransferase 2: 115927202, 588288; acetyl-CoA acyltransferase: hadhb; acetyl-CoA acyltransferase 1: 115918115, 587557.
Step 25: Butanoyl-CoA <=> Crotonoyl-CoA. Butanoyl-CoA + FAD <=> FADH2 + Crotonoyl-CoA (R01175, EC 1.3.3.6, 1.3.8.1, 1.3.8.7). Catalysed by acyl-CoA oxidase: acox1, 580036, 580903, 580963; butyryl-CoA dehydrogenase: acads; acyl-CoA dehydrogenase: 105444714, 591118; short-chain 2-methylacyl-CoA dehydrogenase: acadsb.
Step 26: Crotonoyl-CoA <=> (S)-3-Hydroxybutanoyl-CoA. (S)-3-Hydroxybutanoyl-CoA <=> Crotonoyl-CoA + H2O (R03026, EC 4.2.1.17). Catalysed by enoyl-CoA hydratase: echs1; enoyl-CoA hydratase / 3-hydroxyacyl-CoA dehydrogenase / 3,2-trans-enoyl-CoA isomerase: 588204, 753669; enoyl-CoA hydratase / long-chain 3-hydroxyacyl-CoA dehydrogenase: hadha.
Step 27: (S)-3-Hydroxybutanoyl-CoA <=> Acetoacetyl-CoA. (S)-3-Hydroxybutanoyl-CoA + NAD+ <=> Acetoacetyl-CoA + NADH + H+ (R01975, EC 1.1.1.35). Catalysed by 3-hydroxyacyl-CoA dehydrogenase: hadh; enoyl-CoA hydratase / 3-hydroxyacyl-CoA dehydrogenase / 3,2-trans-enoyl-CoA isomerase: 588204, 753669.
Step 28: Acetoacetyl-CoA <=> Acetyl-CoA. 2 Acetyl-CoA <=> CoA + Acetoacetyl-CoA (R00238, EC 2.3.1.16, 2.3.1.9). Catalysed by acetyl-CoA C-acetyltransferase: 115927929, 115928354, 579089, acat1, 763037; acetyl-CoA acyltransferase 2: 115927202, 588288; acetyl-CoA acyltransferase: hadhb; acetyl-CoA acyltransferase 1: 115918115, 587557.

Fatty acid elongation in mitochondria (module M00085, complete in this genome)
Step 1: Acyl-CoA + Acetyl-CoA => 3-Oxoacyl-CoA. Acyl-CoA + Acetyl-CoA <=> CoA + 3-Oxoacyl-CoA (R00391, EC 2.3.1.16). Catalysed by acetyl-CoA acyltransferase 2: 115927202, 588288; acetyl-CoA acyltransferase: hadhb.
Step 2: 3-Oxoacyl-CoA => (3S)-3-Hydroxyacyl-CoA. (3S)-3-Hydroxyacyl-CoA + NAD+ <=> 3-Oxoacyl-CoA + NADH + H+ (R01778, EC 1.1.1.211, 1.1.1.35). Catalysed by 3-hydroxyacyl-CoA dehydrogenase: hadh; enoyl-CoA hydratase / long-chain 3-hydroxyacyl-CoA dehydrogenase: hadha.
Step 3: (3S)-3-Hydroxyacyl-CoA => trans-2,3-Dehydroacyl-CoA. (3S)-3-Hydroxyacyl-CoA <=> trans-2,3-Dehydroacyl-CoA + H2O (R02685, EC 4.2.1.17). Catalysed by enoyl-CoA hydratase: echs1; enoyl-CoA hydratase / long-chain 3-hydroxyacyl-CoA dehydrogenase: hadha.
Step 4: trans-2,3-Dehydroacyl-CoA => Acyl-CoA. Acyl-CoA + NADP+ <=> trans-2,3-Dehydroacyl-CoA + NADPH + H+ (R07162, EC 1.3.1.38). Catalysed by mitochondrial enoyl-[acyl-carrier protein] reductase / trans-2-enoyl-CoA reductase: 105440644, 574708.
Step 5: From the substrate of step 1: Butanoyl-CoA + Acetyl-CoA <=> 3-Oxohexanoyl-CoA. Reaction R01177 (115927929, 115928354, 579089, acat1, 763037, 115927202, 588288, hadhb, 115918115, 587557), as in step 24 of module M00087.
Step 6: 3-Oxohexanoyl-CoA <=> (S)-Hydroxyhexanoyl-CoA. Reaction R04748 (hadh, 588204, 753669, hadha), as in step 23 of module M00087.
Step 7: (S)-Hydroxyhexanoyl-CoA <=> trans-Hex-2-enoyl-CoA. Reaction R04749 (echs1, 588204, 753669, hadha), as in step 22 of module M00087.
Step 8: trans-Hex-2-enoyl-CoA <=> Hexanoyl-CoA. trans-Hex-2-enoyl-CoA + NADPH + H+ <=> Hexanoyl-CoA + NADP+ (R06985, EC 1.3.1.38). Catalysed by mitochondrial enoyl-[acyl-carrier protein] reductase / trans-2-enoyl-CoA reductase: 105440644, 574708.
Step 9: Hexanoyl-CoA + Acetyl-CoA <=> 3-Oxooctanoyl-CoA. Reaction R04747 (115927202, 588288, hadhb, 115918115, 587557), as in step 20 of module M00087.
Step 10: 3-Oxooctanoyl-CoA <=> (S)-3-Hydroxyoctanoyl-CoA. Reaction R04745 (hadh, 588204, 753669, hadha), as in step 19 of module M00087.
Step 11: (S)-3-Hydroxyoctanoyl-CoA <=> trans-Oct-2-enoyl-CoA. Reaction R04746 (echs1, 588204, 753669, hadha), as in step 18 of module M00087.
Step 12: trans-Oct-2-enoyl-CoA <=> Octanoyl-CoA. Octanoyl-CoA + NADP+ <=> trans-Oct-2-enoyl-CoA + NADPH + H+ (R03776, EC 1.3.1.38). Catalysed by mitochondrial enoyl-[acyl-carrier protein] reductase / trans-2-enoyl-CoA reductase: 105440644, 574708.
Step 13: Octanoyl-CoA + Acetyl-CoA <=> 3-Oxodecanoyl-CoA. Reaction R03778 (115927202, 588288, hadhb, 115918115, 587557), as in step 16 of module M00087.
Step 14: 3-Oxodecanoyl-CoA <=> (S)-Hydroxydecanoyl-CoA. Reaction R04743 (hadh, 588204, 753669, hadha), as in step 15 of module M00087.
Step 15: (S)-Hydroxydecanoyl-CoA <=> trans-Dec-2-enoyl-CoA. Reaction R04744 (echs1, 588204, 753669, hadha), as in step 14 of module M00087.
Step 16: trans-Dec-2-enoyl-CoA <=> Decanoyl-CoA. Decanoyl-CoA + NADP+ <=> trans-Dec-2-enoyl-CoA + NADPH + H+ (R04753, EC 1.3.1.38). Catalysed by mitochondrial enoyl-[acyl-carrier protein] reductase / trans-2-enoyl-CoA reductase: 105440644, 574708.
Step 17: Decanoyl-CoA + Acetyl-CoA <=> 3-Oxododecanoyl-CoA. Reaction R04742 (115927202, 588288, hadhb, 115918115, 587557), as in step 12 of module M00087.
Step 18: 3-Oxododecanoyl-CoA <=> (S)-3-Hydroxydodecanoyl-CoA. Reaction R04741 (hadh, 588204, 753669, hadha), as in step 11 of module M00087.
Step 19: (S)-3-Hydroxydodecanoyl-CoA <=> 2-trans-Dodecenoyl-CoA. Reaction R04170 (echs1, 588204, 753669, hadha), as in step 10 of module M00087.
Step 20: 2-trans-Dodecenoyl-CoA <=> Lauroyl-CoA. Lauroyl-CoA + NADP+ <=> 2-trans-Dodecenoyl-CoA + NADPH + H+ (R03856, EC 1.3.1.38). Catalysed by mitochondrial enoyl-[acyl-carrier protein] reductase / trans-2-enoyl-CoA reductase: 105440644, 574708.
Step 21: Lauroyl-CoA + Acetyl-CoA <=> 3-Oxotetradecanoyl-CoA. Reaction R03858 (115927202, 588288, hadhb, 115918115, 587557), as in step 8 of module M00087.
Step 22: 3-Oxotetradecanoyl-CoA <=> (S)-3-Hydroxytetradecanoyl-CoA. Reaction R04739 (hadh, 588204, 753669, hadha), as in step 7 of module M00087.
Step 23: (S)-3-Hydroxytetradecanoyl-CoA <=> trans-Tetradec-2-enoyl-CoA. Reaction R04740 (echs1, 588204, 753669, hadha), as in step 6 of module M00087.
Step 24: trans-Tetradec-2-enoyl-CoA <=> Tetradecanoyl-CoA. Tetradecanoyl-CoA + NADP+ <=> trans-Tetradec-2-enoyl-CoA + NADPH + H+ (R03989, EC 1.3.1.38). Catalysed by mitochondrial enoyl-[acyl-carrier protein] reductase / trans-2-enoyl-CoA reductase: 105440644, 574708.
Step 25: Tetradecanoyl-CoA + Acetyl-CoA <=> 3-Oxopalmitoyl-CoA. Reaction R03991 (115927202, 588288, hadhb, 115918115, 587557), as in step 4 of module M00087.
Step 26: 3-Oxopalmitoyl-CoA <=> (S)-3-Hydroxyhexadecanoyl-CoA. Reaction R04737 (hadh, 588204, 753669, hadha), as in step 3 of module M00087.
Step 27: (S)-3-Hydroxyhexadecanoyl-CoA <=> trans-Hexadec-2-enoyl-CoA. Reaction R04738 (echs1, 588204, 753669, hadha), as in step 2 of module M00087.
Step 28: trans-Hexadec-2-enoyl-CoA <=> Palmitoyl-CoA. Palmitoyl-CoA + NADP+ <=> trans-Hexadec-2-enoyl-CoA + NADPH + H+ (R01278, EC 1.3.1.38). Catalysed by mitochondrial enoyl-[acyl-carrier protein] reductase / trans-2-enoyl-CoA reductase: 105440644, 574708.

Cholesterol biosynthesis, FPP => cholesterol (module M00101, complete in this genome)
Step 1: trans,trans-Farnesyl diphosphate <=> Presqualene diphosphate. 2 trans,trans-Farnesyl diphosphate <=> Diphosphate + Presqualene diphosphate (R00702, EC 2.5.1.21). Catalysed by farnesyl-diphosphate farnesyltransferase: fdft1 (586013).
Step 2: Presqualene diphosphate <=> Squalene. Presqualene diphosphate + NADPH + H+ <=> Diphosphate + Squalene + NADP+ (R02872, EC 2.5.1.21). Catalysed by farnesyl-diphosphate farnesyltransferase: fdft1.
Step 3: Squalene <=> (S)-2,3-Epoxysqualene. Squalene + Oxygen + [Reduced NADPH---hemoprotein reductase] <=> (S)-2,3-Epoxysqualene + [Oxidized NADPH---hemoprotein reductase] + H2O (R02874, EC 1.14.14.17). Catalysed by squalene monooxygenase: sqle (756574), 757019, 763532.
Step 4: (S)-2,3-Epoxysqualene <=> Lanosterol (R03199, EC 5.4.99.7). Catalysed by lanosterol synthase: lss (576764).
Step 5: Lanosterol <=> 4,4-Dimethyl-5alpha-cholesta-8,14,24-trien-3beta-ol. Lanosterol + 3 [Reduced NADPH---hemoprotein reductase] + 3 Oxygen <=> 4,4-Dimethyl-5alpha-cholesta-8,14,24-trien-3beta-ol + Formate + 3 [Oxidized NADPH---hemoprotein reductase] + 4 H2O (R05640, EC 1.14.14.154). Catalysed by sterol 14alpha-demethylase: cyp51a1 (414330).
Step 6: 4,4-Dimethyl-5alpha-cholesta-8,14,24-trien-3beta-ol <=> 14-Demethyllanosterol. 14-Demethyllanosterol + NADP+ <=> 4,4-Dimethyl-5alpha-cholesta-8,14,24-trien-3beta-ol + NADPH + H+ (R05639, EC 1.3.1.70). Catalysed by Delta14-sterol reductase (lamin-B receptor): 581447.
Step 7: 14-Demethyllanosterol <=> 4alpha-Methylzymosterol-4-carboxylate. 14-Demethyllanosterol + 6 Ferrocytochrome b5 + 3 Oxygen + 6 H+ <=> 4alpha-Methylzymosterol-4-carboxylate + 6 Ferricytochrome b5 + 4 H2O (R07509, EC 1.14.18.9). Catalysed by methylsterol monooxygenase: 100891893, 582397, 587690.
Step 8: 4alpha-Methylzymosterol-4-carboxylate <=> 3-Keto-4-methylzymosterol. 4alpha-Methylzymosterol-4-carboxylate + NADP+ <=> 3-Keto-4-methylzymosterol + NADPH + H+ + CO2 (R07494, EC 1.1.1.170). Catalysed by sterol-4alpha-carboxylate 3-dehydrogenase (decarboxylating): nsdhl (577670).
Step 9: 3-Keto-4-methylzymosterol <=> 4alpha-Methylzymosterol. 3-Keto-4-methylzymosterol + NADPH + H+ <=> 4alpha-Methylzymosterol + NADP+ (R07495, EC 1.1.1.270). Catalysed by 17beta-estradiol 17-dehydrogenase / 3beta-hydroxysteroid 3-dehydrogenase: hsd17b7 (588363).
Step 10: 4alpha-Methylzymosterol <=> 4alpha-Carboxy-5alpha-cholesta-8,24-dien-3beta-ol. 4alpha-Methylzymosterol + 6 Ferrocytochrome b5 + 3 Oxygen + 6 H+ <=> 4alpha-Carboxy-5alpha-cholesta-8,24-dien-3beta-ol + 6 Ferricytochrome b5 + 4 H2O (R12403, EC 1.14.18.9). Catalysed by methylsterol monooxygenase: 100891893, 582397, 587690.
Step 11: 4alpha-Carboxy-5alpha-cholesta-8,24-dien-3beta-ol <=> Zymosterone. 4alpha-Carboxy-5alpha-cholesta-8,24-dien-3beta-ol + NADP+ <=> Zymosterone + NADPH + H+ + CO2 (R12404, EC 1.1.1.170). Catalysed by sterol-4alpha-carboxylate 3-dehydrogenase (decarboxylating): nsdhl.
Step 12: Zymosterone <=> Zymosterol. Zymosterone + NADPH + H+ <=> Zymosterol + NADP+ (R12405, EC 1.1.1.270). Catalysed by 17beta-estradiol 17-dehydrogenase / 3beta-hydroxysteroid 3-dehydrogenase: hsd17b7.
Step 13: Zymosterol <=> 5alpha-Cholest-8-en-3beta-ol. Zymosterol + NADPH + H+ <=> 5alpha-Cholest-8-en-3beta-ol + NADP+ (R07498, EC 1.3.1.72). Catalysed by Delta24-sterol reductase: dhcr24 (587262).
Step 14: 5alpha-Cholest-8-en-3beta-ol <=> Lathosterol. Lathosterol <=> 5alpha-Cholest-8-en-3beta-ol (R03353, EC 5.3.3.5). Catalysed by cholestenol Delta-isomerase: ebp (589723).
Step 15: Lathosterol <=> 7-Dehydrocholesterol. Lathosterol + 2 Ferrocytochrome b5 + Oxygen + 2 H+ <=> 7-Dehydrocholesterol + 2 Ferricytochrome b5 + 2 H2O (R07215, EC 1.14.19.20). Catalysed by Delta7-sterol 5-desaturase: 100890969, 105439193, 115921850, sc5d (588561).
Step 16: 7-Dehydrocholesterol <=> Cholesterol. Cholesterol + NAD+ <=> 7-Dehydrocholesterol + NADH + H+ (R01451, EC 1.3.1.21). Catalysed by 7-dehydrocholesterol reductase: 100890065, 576295. Alternatively: Cholesterol + NADP+ <=> 7-Dehydrocholesterol + NADPH + H+ (R01456, EC 1.3.1.21). Catalysed by 7-dehydrocholesterol reductase: 100890065, 576295.

N-glycan precursor biosynthesis (module M00055, complete in this genome)
Step 1: Dolichyl phosphate <=> N-Acetyl-D-glucosaminyldiphosphodolichol. UDP-N-acetyl-alpha-D-glucosamine + Dolichyl phosphate <=> UMP + N-Acetyl-D-glucosaminyldiphosphodolichol (R05969, EC 2.7.8.15). Catalysed by UDP-N-acetylglucosamine--dolichyl-phosphate N-acetylglucosaminephosphotransferase: 115921166, 590324.
